Metabolic pathways - Burkholderia pseudomallei K96243 (part 7 of 10)
KEGG pathway bps01100
Organism: Burkholderia pseudomallei K96243 (Prokaryotes > Bacteria > Betaproteobacteria > Burkholderia)
Projected from a reference pathway through KEGG orthologs, so not all of it need apply to this organism.

[Further reactions]
- 1D-myo-Inositol 3-phosphate <=> myo-Inositol. 1D-myo-Inositol 3-phosphate + H2O <=> myo-Inositol + Orthophosphate (R01187, EC 3.1.3.25). Catalysed by myo-inositol-1(or 4)-monophosphatase: suhB (BPSL2250).
- Glycerone <=> Glycerone phosphate. ATP + Glycerone <=> ADP + Glycerone phosphate (R01011, EC 2.7.1.29). Catalysed by triose/dihydroxyacetone kinase / FAD-AMP lyase (cyclizing): BPSL1613.
- N4-Acetylaminobutanal <=> 4-Acetamidobutanoate. N4-Acetylaminobutanal + NAD+ + H2O <=> 4-Acetamidobutanoate + NADH + H+ (R05050, EC 1.2.1.3). Catalysed by aldehyde dehydrogenase (NAD+): BPSL1020, BPSL1550.
- L-Tyrosine <=> 3,4-Dihydroxy-L-phenylalanine. L-Tyrosine + Oxygen <=> 3,4-Dihydroxy-L-phenylalanine + H2O (R00731, EC 1.14.18.1). Catalysed by tyrosinase: BPSS1731.
- (S)-Malate <=> Pyruvate + CO2. (S)-Malate + NADP+ <=> Pyruvate + CO2 + NADPH + H+ (R00216, EC 1.1.1.40). Catalysed by malate dehydrogenase (oxaloacetate-decarboxylating)(NADP+): maeB (BPSL2959), BPSL3242.
- 1-Acyl-sn-glycerol 3-phosphate <=> Phosphatidate. Phosphatidate + CoA <=> 1-Acyl-sn-glycerol 3-phosphate + Acyl-CoA (R02241, EC 2.3.1.51). Catalysed by 1-acyl-sn-glycerol-3-phosphate acyltransferase: BPSL0665, plsC (BPSL2688).
- Monodechloroaminopyrrolnitrin <=> Aminopyrrolnitrin. Monodechloroaminopyrrolnitrin + FADH2 + Cl- + Oxygen + H+ <=> Aminopyrrolnitrin + FAD + 2 H2O (R11106, EC 1.14.19.-). Catalysed by tetracycline 7-halogenase / FADH2 O2-dependent halogenase: BPSS1010.
- dTDP-4-oxo-6-deoxy-D-glucose <=> dTDP-4-amino-4,6-dideoxy-D-glucose. dTDP-4-amino-4,6-dideoxy-D-glucose + 2-Oxoglutarate <=> dTDP-4-oxo-6-deoxy-D-glucose + L-Glutamate (R02773, EC 2.6.1.33). Catalysed by dTDP-4-amino-4,6-dideoxy-D-glucose transaminase: BPSL3323.
- (S)-1-Pyrroline-5-carboxylate <=> L-Proline. L-Proline + NAD+ <=> (S)-1-Pyrroline-5-carboxylate + NADH + H+ (R01248, EC 1.5.1.2). Catalysed by pyrroline-5-carboxylate reductase: BPSL2847.
- Prephenate <=> L-Arogenate. Oxaloacetate + L-Arogenate <=> L-Aspartate + Prephenate (R01731, EC 2.6.1.57). Catalysed by aromatic-amino-acid transaminase: tyrB, tyrB1, tyrB2.
- Benzaldehyde <=> Benzoate. Benzaldehyde + NAD+ + H2O <=> Benzoate + NADH + H+ (R01419, EC 1.2.1.28). Catalysed by benzaldehyde dehydrogenase (NAD): BPSL0843.
- L-Arogenate <=> L-Phenylalanine. L-Arogenate <=> L-Phenylalanine + H2O + CO2 (R00691, EC 4.2.1.51, 4.2.1.91). Catalysed by cyclohexadienyl dehydratase: pheC; chorismate mutase / prephenate dehydratase: pheA.
- UDP-glucuronate <=> UDP-D-xylose. UDP-glucuronate <=> UDP-D-xylose + CO2 (R01384, EC 4.1.1.35). Catalysed by UDP-glucuronate decarboxylase: BPSS2245.
- N-Acylsphingosine <=> Glucosylceramide. UDP-glucose + N-Acylsphingosine <=> UDP + Glucosylceramide (R01497, EC 2.4.1.80). Catalysed by ceramide glucosyltransferase: BPSL0293, BPSL2399.
- Sphingosine 1-phosphate <=> Ethanolamine phosphate. Sphingosine 1-phosphate <=> Ethanolamine phosphate + Hexadecenal (R06516, EC 4.1.2.27). Catalysed by sphinganine-1-phosphate aldolase: BPSS2021, BPSS2025.
- Nitrate <=> Nitrite. Nitrate + Hydroquinone <=> Nitrite + Quinone + H2O (R09497, EC 1.7.5.1). Catalysed by nitrate reductase / nitrite oxidoreductase, alpha subunit: narG; nitrate reductase / nitrite oxidoreductase, beta subunit: narH; nitrate reductase gamma subunit: BPSL2312, narI.
- Starch <=> D-Glucose 1-phosphate. Starch + Orthophosphate <=> Amylose + D-Glucose 1-phosphate (R02111, EC 2.4.1.1). Catalysed by 4-alpha-glucanotransferase: BPSL2079.
- D-Glucose 1-phosphate <=> D-Glucose 6-phosphate (R08639, EC 5.4.2.2). Catalysed by phosphomannomutase / phosphoglucomutase: pgm.
- Thiosulfate <=> Tetrathionate. 2 Thiosulfate + 2 Ferricytochrome c <=> Tetrathionate + 2 Ferrocytochrome c (R00029, EC 1.8.2.2). Catalysed by thiosulfate dehydrogenase: BPSS1729.
- UDP-N-acetyl-alpha-D-glucosamine <=> UDP-N-acetyl-D-mannosamine (R00420, EC 5.1.3.14). Catalysed by UDP-N-acetylglucosamine 2-epimerase (non-hydrolysing): wecB (BPSS2016).
- Hexadecanoic acid <=> Palmitoyl-CoA. ATP + Hexadecanoic acid + CoA <=> AMP + Palmitoyl-CoA + Diphosphate (R01280, EC 6.2.1.3). Catalysed by long-chain-fatty-acid---CoA ligase: BPSL1734, BPSL1883, fadD (BPSL3037).
- Ubiquinone + NADH + H+ => Ubiquinol + NAD+. Ubiquinone + NADH + H+ + 4 H+ <=> Ubiquinol + NAD+ + 4 H+ (R11945, EC 7.1.1.2). Catalysed by NADH-quinone oxidoreductase subunit A: nuoA (BPSL1211); NADH-quinone oxidoreductase subunit B: nuoB (BPSL1212), BPSL3063; NADH-quinone oxidoreductase subunit C: nuoC (BPSL1213); NADH-quinone oxidoreductase subunit D: nuoD (BPSL1214); NADH-quinone oxidoreductase subunit E: BPSL1215; NADH-quinone oxidoreductase subunit F: nuoF (BPSL1216); NADH-quinone oxidoreductase subunit G: BPSL1217; NADH-quinone oxidoreductase subunit H: nuoH (BPSL1218); NADH-quinone oxidoreductase subunit I: BPSL1219; NADH-quinone oxidoreductase subunit J: nuoJ (BPSL1220); NADH-quinone oxidoreductase subunit K: nuoK (BPSL1221); NADH-quinone oxidoreductase subunit L: nuoL (BPSL1222); NADH-quinone oxidoreductase subunit M: nuoM (BPSL1223); NADH-quinone oxidoreductase subunit N: nuoN (BPSL1224).
- D-Ribose 5-phosphate <=> 5-Phospho-alpha-D-ribose 1-diphosphate. ATP + D-Ribose 5-phosphate <=> AMP + 5-Phospho-alpha-D-ribose 1-diphosphate (R01049, EC 2.7.6.1). Catalysed by ribose-phosphate pyrophosphokinase: prs (BPSL0521).
- 2-Oxoadipate <=> Glutaryl-CoA. 2-Oxoadipate + CoA + NAD+ <=> Glutaryl-CoA + CO2 + NADH + H+ (R01933, EC 1.2.1.-). Catalysed by dihydrolipoyl dehydrogenase: odhL, BPSL2299, lpdV; 2-oxoglutarate dehydrogenase E2 component (dihydrolipoamide succinyltransferase): sucB.
- 3-Dehydroshikimate <=> 3,4-Dihydroxybenzoate. 3-Dehydroshikimate <=> 3,4-Dihydroxybenzoate + H2O (R01627, EC 4.2.1.118). Catalysed by 3-dehydroshikimate dehydratase: BPSS0339.
- Malonyl-[acyl-carrier protein] + Hexadecanoyl-[acp] <=> 3-Oxostearoyl-[acp]. Hexadecanoyl-[acp] + Malonyl-[acyl-carrier protein] <=> 3-Oxostearoyl-[acp] + Acyl-carrier protein + CO2 (R07762, EC 2.3.1.179). Catalysed by 3-oxoacyl-[acyl-carrier-protein] synthase II: fabF.
- 3-Oxostearoyl-[acp] <=> (3R)-3-Hydroxyoctadecanoyl-[acyl-carrier protein]. 3-Oxostearoyl-[acp] + NADPH + H+ <=> (3R)-3-Hydroxyoctadecanoyl-[acyl-carrier protein] + NADP+ (R07763, EC 1.1.1.100). Catalysed by 3-oxoacyl-[acyl-carrier protein] reductase: BPSL1019, BPSL1167, fabG, BPSS0866, BPSS1256.
- (3R)-3-Hydroxyoctadecanoyl-[acyl-carrier protein] <=> (2E)-Octadecenoyl-[acp]. (3R)-3-Hydroxyoctadecanoyl-[acyl-carrier protein] <=> (2E)-Octadecenoyl-[acp] + H2O (R07764, EC 2.3.1.-, 4.2.1.-). Catalysed by 3-hydroxyacyl-[acyl-carrier-protein] dehydratase: fabZ.
- (2E)-Octadecenoyl-[acp] <=> Octadecanoyl-[acyl-carrier protein]. (2E)-Octadecenoyl-[acp] + NADH + H+ <=> Octadecanoyl-[acyl-carrier protein] + NAD+ (R07765, EC 1.3.1.9). Catalysed by enoyl-[acyl-carrier protein] reductase I: fabI, BPSS0721.
- Retinol <=> Retinal. Retinol + NAD+ <=> Retinal + NADH + H+ (R02124, EC 1.1.1.1). Catalysed by S-(hydroxymethyl)glutathione dehydrogenase / alcohol dehydrogenase: flhA (BPSL0820); alcohol dehydrogenase, propanol-preferring: BPSS1918, adhA (BPSS1944).
- CoA <=> Acyl-carrier protein. CoA + Apo-[acyl-carrier protein] <=> Adenosine 3',5'-bisphosphate + Acyl-carrier protein (R01625, EC 2.7.8.7, 2.7.8.-). Catalysed by holo-[acyl-carrier protein] synthase: BPSL2425; 4'-phosphopantetheinyl transferase: BPSL2345, BPSS2266.
- Acetoacetyl-CoA <=> Acetoacetate. Succinyl-CoA + Acetoacetate <=> Succinate + Acetoacetyl-CoA (R00410, EC 2.8.3.5). Catalysed by 3-oxoacid CoA-transferase subunit A: scoA (BPSL1955); 3-oxoacid CoA-transferase subunit B: scoB (BPSL1954).
- (S)-3-Hydroxybutanoyl-CoA <=> (R)-3-Hydroxybutanoyl-CoA (R03276, EC 5.1.2.3). Catalysed by 3-hydroxyacyl-CoA dehydrogenase / enoyl-CoA hydratase / 3-hydroxybutyryl-CoA epimerase: BPSL0063.
- (R)-3-Hydroxybutanoyl-CoA <=> Poly-beta-hydroxybutyrate. n (R)-3-Hydroxybutanoyl-CoA <=> Poly-beta-hydroxybutyrate + n CoA (R04254, EC 2.3.1.304). Catalysed by poly[(R)-3-hydroxyalkanoate] polymerase subunit PhaC: phbC (BPSL1534), BPSS1954.
- Poly-beta-hydroxybutyrate <=> (R)-3-((R)-3-Hydroxybutanoyloxy)butanoate. Poly-beta-hydroxybutyrate + H2O <=> Poly[(R)-3-hydroxybutanoate]x + (R)-3-((R)-3-Hydroxybutanoyloxy)butanoate (R05118, EC 3.1.1.75). Catalysed by poly(3-hydroxybutyrate) depolymerase: BPSL1106, phaZ (BPSL2073).
- (R)-3-((R)-3-Hydroxybutanoyloxy)butanoate <=> (R)-3-Hydroxybutanoate. (R)-3-((R)-3-Hydroxybutanoyloxy)butanoate + H2O <=> 2 (R)-3-Hydroxybutanoate (R00048, EC 3.1.1.22). Catalysed by hydroxybutyrate-dimer hydrolase: BPSL2716.
- Crotonoyl-CoA <=> Butanoyl-CoA. Butanoyl-CoA + NAD+ <=> Crotonoyl-CoA + NADH + H+ (R01171, EC 1.3.1.44). Catalysed by enoyl-[acyl-carrier protein] reductase / trans-2-enoyl-CoA reductase (NAD+): BPSL2019.
- 3-Oxopropanoate <=> beta-Alanine. L-Alanine + 3-Oxopropanoate <=> Pyruvate + beta-Alanine (R00907, EC 2.6.1.18). Catalysed by beta-alanine--pyruvate transaminase: BPSL2650, BPSS0742.
- 3-Oxopropanoate <=> beta-Alanine. beta-Alanine + 2-Oxoglutarate <=> 3-Oxopropanoate + L-Glutamate (R00908, EC 2.6.1.19). Catalysed by 4-aminobutyrate aminotransferase: gabT.
- Propanoyl-CoA <=> Propanoyl phosphate. Propanoyl-CoA + Orthophosphate <=> Propanoyl phosphate + CoA (R00921, EC 2.3.1.8). Catalysed by phosphate acetyltransferase: BPSS1955.
- Propanoyl-CoA <=> 2-Methylacetoacetyl-CoA. Propanoyl-CoA + Acetyl-CoA <=> CoA + 2-Methylacetoacetyl-CoA (R00927, EC 2.3.1.16). Catalysed by acetyl-CoA acyltransferase: BPSL1426, BPSL0650.
- Propanoyl-CoA <=> Enzyme N6-(S-propyldihydrolipoyl)lysine. Propanoyl-CoA + Enzyme N6-(dihydrolipoyl)lysine <=> CoA + Enzyme N6-(S-propyldihydrolipoyl)lysine (R10998, EC 2.3.1.168). Catalysed by 2-oxoisovalerate dehydrogenase E2 component (dihydrolipoyl transacylase): bkdB.
- 2,5-Dichloro-4-oxohex-2-enedioate <=> 2,5-Dichloro-carboxymethylenebut-2-en-4-olide. 2,5-Dichloro-carboxymethylenebut-2-en-4-olide + H2O <=> 2,5-Dichloro-4-oxohex-2-enedioate (R06835, EC 3.1.1.45). Catalysed by carboxymethylenebutenolidase: BPSL3286, BPSS1767.
- L-Glutamate <=> L-Glutamine. L-Glutamine + H2O <=> L-Glutamate + Ammonia (R00256, EC 3.5.1.2, 6.3.5.5). Catalysed by glutaminase: glsA (BPSS0628); carbamoyl-phosphate synthase large subunit: carB; carbamoyl-phosphate synthase small subunit: carA.
- L-Glutamate <=> D-Glutamate (R00260, EC 5.1.1.3). Catalysed by glutamate racemase: BPSS0370.
- 2-Oxoglutarate <=> L-Glutamate. 2 L-Glutamate + NADP+ <=> L-Glutamine + 2-Oxoglutarate + NADPH + H+ (R00114, EC 1.4.1.13). Catalysed by glutamate synthase (NADPH) large chain: glt1; glutamate synthase (NADPH) small chain: glt2.
- L-Glutamate <=> (S)-1-Pyrroline-5-carboxylate. (S)-1-Pyrroline-5-carboxylate + NAD+ + 2 H2O <=> L-Glutamate + NADH + H+ (R00707, EC 1.2.1.88). Catalysed by RHH-type transcriptional regulator, proline utilization regulon repressor / proline dehydrogenase / delta 1-pyrroline-5-carboxylate dehydrogenase: putA.
- 2-Oxoglutarate <=> L-Glutamate. L-Glutamate + NAD+ + H2O <=> 2-Oxoglutarate + Ammonia + NADH + H+ (R00243, EC 1.4.1.3). Catalysed by glutamate dehydrogenase (NAD(P)+): BPSL2925.
- Glyoxylate <=> 2-Hydroxy-3-oxopropanoate. 2 Glyoxylate <=> 2-Hydroxy-3-oxopropanoate + CO2 (R00013, EC 4.1.1.47). Catalysed by tartronate-semialdehyde synthase: gcl (BPSL1452).
- 2-Hydroxy-3-oxopropanoate <=> 2-Dehydro-3-deoxy-D-glucarate. 2-Hydroxy-3-oxopropanoate + Pyruvate <=> 2-Dehydro-3-deoxy-D-glucarate (R03277, EC 4.1.2.20). Catalysed by 2-dehydro-3-deoxyglucarate aldolase: BPSL0180.
- Glyoxylate <=> Glycolate. Glycolate + NADP+ <=> Glyoxylate + NADPH + H+ (R00465, EC 1.1.1.79). Catalysed by glyoxylate/hydroxypyruvate/2-ketogluconate reductase: tkrA, BPSL2459; glyoxylate/hydroxypyruvate reductase: BPSL0334.
- L-erythro-4-Hydroxyglutamate <=> L-1-Pyrroline-3-hydroxy-5-carboxylate. L-1-Pyrroline-3-hydroxy-5-carboxylate + NAD+ + 2 H2O <=> L-erythro-4-Hydroxyglutamate + NADH + H+ (R04444, EC 1.2.1.88). Catalysed by RHH-type transcriptional regulator, proline utilization regulon repressor / proline dehydrogenase / delta 1-pyrroline-5-carboxylate dehydrogenase: putA.
- L-erythro-4-Hydroxyglutamate <=> L-1-Pyrroline-3-hydroxy-5-carboxylate. L-1-Pyrroline-3-hydroxy-5-carboxylate + NADP+ + 2 H2O <=> L-erythro-4-Hydroxyglutamate + NADPH + H+ (R04445, EC 1.2.1.88). Catalysed by RHH-type transcriptional regulator, proline utilization regulon repressor / proline dehydrogenase / delta 1-pyrroline-5-carboxylate dehydrogenase: putA.
- L-erythro-4-Hydroxyglutamate <=> L-4-Hydroxyglutamate semialdehyde. L-erythro-4-Hydroxyglutamate + NADH + H+ <=> L-4-Hydroxyglutamate semialdehyde + NAD+ + H2O (R05051, EC 1.2.1.88). Catalysed by RHH-type transcriptional regulator, proline utilization regulon repressor / proline dehydrogenase / delta 1-pyrroline-5-carboxylate dehydrogenase: putA.
- (4R)-4-Hydroxy-2-oxoglutarate <=> L-erythro-4-Hydroxyglutamate. D-Aspartate + (4R)-4-Hydroxy-2-oxoglutarate <=> Oxaloacetate + L-erythro-4-Hydroxyglutamate (R05053, EC 2.6.1.21). Catalysed by D-alanine transaminase: BPSL0409.
- Glyoxylate <=> Glycolate. Glycolate + Acceptor <=> Glyoxylate + Reduced acceptor (R00476, EC 1.1.99.14). Catalysed by glycolate dehydrogenase FAD-linked subunit: glcD; glycolate dehydrogenase FAD-binding subunit: glcE; glycolate dehydrogenase iron-sulfur subunit: glcF.
- Pyridoxine <=> Pyridoxine phosphate. ATP + Pyridoxine <=> ADP + Pyridoxine phosphate (R01909, EC 2.7.1.35). Catalysed by pyridoxine kinase: pdxY (BPSL2402).
- Hydroxypyruvate <=> 2-Hydroxy-3-oxopropanoate (R01394, EC 5.3.1.22). Catalysed by hydroxypyruvate isomerase: hyi (BPSL1451).
- Glycine <=> L-2-Amino-3-oxobutanoic acid. Acetyl-CoA + Glycine <=> CoA + L-2-Amino-3-oxobutanoic acid (R00371, EC 2.3.1.29). Catalysed by glycine C-acetyltransferase: kbl (BPSS0005).
- Glycine <=> L-Threonine. L-Threonine <=> Glycine + Acetaldehyde (R00751, EC 4.1.2.48). Catalysed by threonine aldolase: BPSL1714, ltaE (BPSS0236).
- L-Threonine <=> L-2-Amino-3-oxobutanoic acid. L-Threonine + NAD+ <=> L-2-Amino-3-oxobutanoic acid + NADH + H+ (R01465, EC 1.1.1.103). Catalysed by threonine 3-dehydrogenase: tdh (BPSS0006).
- Ammonia <=> Carbamoyl phosphate. ATP + Ammonia + HCO3- <=> ADP + Carbamoyl phosphate + H2O (R00150, EC 2.7.2.2). Catalysed by carbamate kinase: arcC (BPSL1745).
- Pyruvate <=> (S)-Lactate. (S)-Lactate + 2 Ferricytochrome c <=> Pyruvate + 2 Ferrocytochrome c + 2 H+ (R00196, EC 1.1.2.3). Catalysed by L-lactate dehydrogenase (cytochrome): mdlB (BPSS1560), lldA (BPSS2125).
- Acetate <=> Acetyl adenylate. ATP + Acetate <=> Diphosphate + Acetyl adenylate (R00316, EC 6.2.1.1). Catalysed by acetyl-CoA synthetase: BPSL1380, acoE, BPSS0618.
- Acetyl adenylate <=> Acetyl-CoA. Acetyl adenylate + CoA <=> AMP + Acetyl-CoA (R00236, EC 6.2.1.1). Catalysed by acetyl-CoA synthetase: BPSL1380, acoE, BPSS0618.
- Acetaldehyde <=> Acetate. Acetaldehyde + NAD+ + H2O <=> Acetate + NADH + H+ (R00710, EC 1.2.1.3). Catalysed by aldehyde dehydrogenase (NAD+): BPSL1020, BPSL1550.
- Acetaldehyde <=> Acetate. Acetaldehyde + NADP+ + H2O <=> Acetate + NADPH + H+ (R00711, EC 1.2.1.-). Catalysed by aldehyde dehydrogenase: acoD (BPSL3369).
- Phosphonoacetaldehyde <=> Phosphonoacetate. Phosphonoacetaldehyde + NAD+ + H2O <=> Phosphonoacetate + NADH + H+ (R04251, EC 1.2.1.-). Catalysed by phosphonoacetaldehyde dehydrogenase: BPSS0349, BPSS0607.
- Phosphonoacetate <=> Acetate. Phosphonoacetate + H2O <=> Acetate + Orthophosphate (R00318, EC 3.11.1.2). Catalysed by phosphonoacetate hydrolase: BPSS0348.
- Methylphosphonate <=> alpha-D-Ribose 1-methylphosphonate 5-triphosphate. ATP + Methylphosphonate <=> alpha-D-Ribose 1-methylphosphonate 5-triphosphate + Adenine (R10185, EC 2.7.8.37). Catalysed by alpha-D-ribose 1-methylphosphonate 5-triphosphate synthase subunit PhnL: phnL (BPSL2852); alpha-D-ribose 1-methylphosphonate 5-triphosphate synthase subunit PhnI: phnI (BPSL2855); alpha-D-ribose 1-methylphosphonate 5-triphosphate synthase subunit PhnH: phnH (BPSL2856); alpha-D-ribose 1-methylphosphonate 5-triphosphate synthase subunit PhnG: phnG (BPSL2857).
- alpha-D-Ribose 1-methylphosphonate 5-triphosphate <=> alpha-D-Ribose 1-methylphosphonate 5-phosphate. alpha-D-Ribose 1-methylphosphonate 5-triphosphate + H2O <=> alpha-D-Ribose 1-methylphosphonate 5-phosphate + Diphosphate (R10186, EC 3.6.1.63). Catalysed by alpha-D-ribose 1-methylphosphonate 5-triphosphate diphosphatase: phnM (BPSL2851).
- alpha-D-Ribose 1-methylphosphonate 5-phosphate <=> alpha-D-Ribose 1,2-cyclic phosphate 5-phosphate. alpha-D-Ribose 1-methylphosphonate 5-phosphate + S-Adenosyl-L-methionine + Reduced acceptor <=> alpha-D-Ribose 1,2-cyclic phosphate 5-phosphate + Methane + L-Methionine + 5'-Deoxyadenosine + Acceptor (R10204, EC 4.7.1.1). Catalysed by alpha-D-ribose 1-methylphosphonate 5-phosphate C-P lyase: phnJ (BPSL2854).
- D-Ribose 1,5-bisphosphate <=> 5-Phospho-alpha-D-ribose 1-diphosphate. D-Ribose 1,5-bisphosphate + ATP <=> 5-Phospho-alpha-D-ribose 1-diphosphate + ADP (R06836, EC 2.7.4.23). Catalysed by ribose 1,5-bisphosphokinase: phnN (BPSL2860).
- Pyruvate <=> (R)-Lactate. (R)-Lactate + 2 Ferricytochrome c <=> Pyruvate + 2 Ferrocytochrome c + 2 H+ (R00197, EC 1.1.2.4). Catalysed by D-lactate dehydrogenase (cytochrome): BPSL2842, BPSS1318.
- Acetyl phosphate <=> Acetate. Acetyl phosphate + H2O <=> Acetate + Orthophosphate (R00317, EC 3.6.1.7). Catalysed by acylphosphatase: BPSS2164.
- Pyruvate <=> Acetyl-CoA. Pyruvate + CoA + NAD+ <=> Acetyl-CoA + CO2 + NADH + H+ (R00209, EC 1.2.1.104). Catalysed by pyruvate dehydrogenase E1 component: pdhA (BPSL2301), aceE (BPSS1711); dihydrolipoyl dehydrogenase: odhL, BPSL2299, lpdV; pyruvate dehydrogenase E2 component (dihydrolipoyllysine-residue acetyltransferase): pdhB (BPSL2300).
- Pyruvate <=> (R)-Lactate. (R)-Lactate + NAD+ <=> Pyruvate + NADH + H+ (R00704, EC 1.1.1.28). Catalysed by D-lactate dehydrogenase: ldhA (BPSL2734).
- Pyruvate <=> L-Cysteine. L-Cysteine + H2O <=> Hydrogen sulfide + Pyruvate + Ammonia (R00782, EC 4.4.1.13). Catalysed by cysteine-S-conjugate beta-lyase: BPSL1542.
- L-Cystine <=> Thiocysteine. L-Cystine + H2O <=> Pyruvate + Ammonia + Thiocysteine (R02408, EC 4.4.1.13). Catalysed by cysteine-S-conjugate beta-lyase: BPSL1542.
- Pyruvate <=> D-Alanine. D-Alanine + 2-Oxoglutarate <=> Pyruvate + D-Glutamate (R01148, EC 2.6.1.21). Catalysed by D-alanine transaminase: BPSL0409.
- D-Alanine <=> D-Alanyl-D-alanine. ATP + 2 D-Alanine <=> ADP + Orthophosphate + D-Alanyl-D-alanine (R01150, EC 6.3.2.4). Catalysed by D-alanine-D-alanine ligase: ddlB (BPSL3023).
- Pyruvate <=> D-Alanine. D-Amino acid + Pyruvate <=> 2-Oxo acid + D-Alanine (R01344, EC 2.6.1.21). Catalysed by D-alanine transaminase: BPSL0409.
- Pyruvate <=> Mercaptopyruvate. Mercaptopyruvate + Thioredoxin <=> Hydrogen sulfide + Pyruvate + Thioredoxin disulfide (R03105, EC 2.8.1.2). Catalysed by thiosulfate/3-mercaptopyruvate sulfurtransferase: BPSS1766.
- D-Cysteine <=> Pyruvate. D-Cysteine + H2O <=> Hydrogen sulfide + Ammonia + Pyruvate (R01874, EC 4.4.1.15). Catalysed by D-cysteine desulfhydrase: BPSL2618.
- Pyruvate <=> Acetate. Pyruvate + Ubiquinone + H2O <=> Acetate + Ubiquinol + CO2 (R03145, EC 1.2.5.1). Catalysed by pyruvate dehydrogenase (quinone): BPSL0724, poxB (BPSS1636).
- L-Cysteine + [Enzyme]-cysteine <=> [Enzyme]-S-sulfanylcysteine. [Enzyme]-cysteine + L-Cysteine <=> [Enzyme]-S-sulfanylcysteine + L-Alanine (R07460, EC 2.8.1.7). Catalysed by cysteine desulfurase: iscS (BPSL2289), BPSS2121.
- Methylglyoxal <=> Hydroxyacetone. Methylglyoxal + NADPH + H+ <=> Hydroxyacetone + NADP+ (R02528, EC 1.1.1.-). Catalysed by NADP-dependent alcohol dehydrogenase: BPSS1259.
- Phosphoenolpyruvate <=> Pyruvate. Nucleoside triphosphate + Pyruvate <=> NDP + Phosphoenolpyruvate (R02320, EC 2.7.1.40). Catalysed by pyruvate kinase: pykA, pyk.
- Oxaloacetate <=> L-Aspartate. L-Aspartate + H2O + Oxygen <=> Oxaloacetate + Ammonia + Hydrogen peroxide (R00357, EC 1.4.3.16). Catalysed by L-aspartate oxidase: nadB.
- 2-Oxoglutarate <=> Succinyl-CoA. 2-Oxoglutarate + CoA + NAD+ <=> Succinyl-CoA + CO2 + NADH + H+ (R08549, EC 1.2.1.105). Catalysed by 2-oxoglutarate dehydrogenase E1 component: sucA; dihydrolipoyl dehydrogenase: odhL, BPSL2299, lpdV; 2-oxoglutarate dehydrogenase E2 component (dihydrolipoamide succinyltransferase): sucB.
- D-Glutamate <=> D-Glutamine. D-Glutamine + H2O <=> D-Glutamate + Ammonia (R01579, EC 3.5.1.2). Catalysed by glutaminase: glsA.
- (3S)-Citramalyl-CoA <=> Itaconyl-CoA. (3S)-Citramalyl-CoA <=> Itaconyl-CoA + H2O (R02491, EC 4.2.1.56). Catalysed by itaconyl-CoA hydratase: BPSS1638.
- trans,trans-Farnesyl diphosphate <=> Squalene. 2 trans,trans-Farnesyl diphosphate + NADPH + H+ <=> Squalene + 2 Diphosphate + NADP+ (R06223, EC 2.5.1.21). Catalysed by farnesyl-diphosphate farnesyltransferase: BPSS0232.
- Long-chain acyl-[acyl-carrier protein] <=> 5'-Methylthioadenosine. Acyl-[acyl-carrier protein] + S-Adenosyl-L-methionine <=> Acyl-carrier protein + 5'-Methylthioadenosine + N-Acyl-L-homoserine lactone (R08940, EC 2.3.1.184). Catalysed by acyl homoserine lactone synthase: pmlI (BPSS0885), BPSS1180; acyl homoserine lactone synthase: BPSS1570.
- Succinate semialdehyde <=> 2,4-Dihydroxyhept-2-enedioate. Succinate semialdehyde + Pyruvate <=> 2,4-Dihydroxyhept-2-enedioate (R01647, EC 4.1.2.52). Catalysed by 4-hydroxy-2-oxoheptanedioate aldolase: hpcH (BPSS0698).
- 4-Hydroxybutanoic acid <=> Succinate semialdehyde. 4-Hydroxybutanoic acid + NAD+ <=> Succinate semialdehyde + NADH + H+ (R01644, EC 1.1.1.61). Catalysed by 4-hydroxybutyrate dehydrogenase: BPSL2002.
- 2-Methylpropanoyl-CoA <=> 2-Methylprop-2-enoyl-CoA. 2-Methylpropanoyl-CoA + Acceptor <=> 2-Methylprop-2-enoyl-CoA + Reduced acceptor (R02661, EC 1.3.8.7). Catalysed by acyl-CoA dehydrogenase: BPSL0483, BPSL0614, BPSL1234, BPSS1857, BPSS2029.
- 2-Methylprop-2-enoyl-CoA <=> (S)-3-Hydroxyisobutyryl-CoA. 2-Methylprop-2-enoyl-CoA + H2O <=> (S)-3-Hydroxyisobutyryl-CoA (R04224, EC 4.2.1.17). Catalysed by enoyl-CoA hydratase: paaF; 3-hydroxyacyl-CoA dehydrogenase / enoyl-CoA hydratase / 3-hydroxybutyryl-CoA epimerase: BPSL0063.
- (S)-3-Hydroxyisobutyrate <=> (S)-Methylmalonate semialdehyde. (S)-3-Hydroxyisobutyrate + NAD+ <=> (S)-Methylmalonate semialdehyde + NADH + H+ (R05066, EC 1.1.1.31). Catalysed by 3-hydroxyisobutyrate dehydrogenase: mmsB (BPSS0620), BPSS2264.
- (S)-Methylmalonate semialdehyde <=> Propanoyl-CoA. (S)-Methylmalonate semialdehyde + CoA + NAD+ <=> Propanoyl-CoA + CO2 + NADH + H+ (R00935, EC 1.2.1.27). Catalysed by malonate-semialdehyde dehydrogenase (acetylating) / methylmalonate-semialdehyde dehydrogenase: msdA, mmsA, BPSS0743.
- (S)-Methylmalonate semialdehyde <=> Methylmalonate. (S)-Methylmalonate semialdehyde + NAD+ + H2O <=> Methylmalonate + NADH + H+ (R03869, EC 1.2.1.3). Catalysed by aldehyde dehydrogenase (NAD+): BPSL1020, BPSL1550.
- (S)-Methylmalonate semialdehyde <=> L-3-Aminoisobutanoate. L-Alanine + (S)-Methylmalonate semialdehyde <=> Pyruvate + L-3-Aminoisobutanoate (R04187, EC 2.6.1.18). Catalysed by beta-alanine--pyruvate transaminase: BPSL2650, BPSS0742.
- 2-Methylpropanoyl-CoA <=> [Dihydrolipoyllysine-residue (2-methylpropanoyl)transferase] S-(2-methylpropanoyl)dihydrolipoyllysine. 2-Methylpropanoyl-CoA + Enzyme N6-(dihydrolipoyl)lysine <=> CoA + [Dihydrolipoyllysine-residue (2-methylpropanoyl)transferase] S-(2-methylpropanoyl)dihydrolipoyllysine (R02662, EC 2.3.1.168). Catalysed by 2-oxoisovalerate dehydrogenase E2 component (dihydrolipoyl transacylase): bkdB.
- D-Phenylalanine <=> Phenylpyruvate. D-Phenylalanine + H2O + Quinone <=> Phenylpyruvate + Ammonia + Hydroquinone (R01374, EC 1.4.5.1). Catalysed by D-amino-acid dehydrogenase: dadA (BPSL2497), dadA (BPSS0154).
- Phenylpyruvate <=> 2-Hydroxyphenylacetate. Phenylpyruvate + Oxygen <=> 2-Hydroxyphenylacetate + CO2 (R01372, EC 1.13.11.27). Catalysed by 4-hydroxyphenylpyruvate dioxygenase: BPSL3239.
- D-Phenylalanine <=> Phenylpyruvate. D-Phenylalanine + 2-Oxoglutarate <=> Phenylpyruvate + D-Glutamate (R01582, EC 2.6.1.21). Catalysed by D-alanine transaminase: BPSL0409.
- 2-Phenylacetamide <=> Phenylacetic acid. 2-Phenylacetamide + H2O <=> Phenylacetic acid + Ammonia (R02540, EC 3.5.1.4). Catalysed by amidase: BPSL1183, BPSL3287, BPSS0911, BPSS2307.
- Phenylacetic acid <=> Phenylacetaldehyde. Phenylacetaldehyde + NAD+ + H2O <=> Phenylacetic acid + NADH + H+ (R02536, EC 1.2.1.39). Catalysed by phenylacetaldehyde dehydrogenase: BPSL0051, feaB (BPSS0868).
- 3-Fumarylpyruvate <=> Fumarate + Pyruvate. 3-Fumarylpyruvate + H2O <=> Fumarate + Pyruvate (R01085, EC 3.7.1.20). Catalysed by fumarylpyruvate hydrolase: BPSS1019.
- L-Phenylalanine <=> N-Acetyl-L-phenylalanine. Acetyl-CoA + L-Phenylalanine <=> CoA + N-Acetyl-L-phenylalanine (R00693, EC 2.3.1.53). Catalysed by L-phenylalanine/L-methionine N-acetyltransferase: BPSS2309, BPSS2310.
- L-Phenylalanine <=> 2-Phenylacetamide. L-Phenylalanine + Oxygen <=> 2-Phenylacetamide + CO2 (R00698, EC 1.11.1.21). Catalysed by catalase-peroxidase: katG (BPSL2865).
- L-Phenylalanine <=> L-Tyrosine. Tetrahydrobiopterin + L-Phenylalanine + Oxygen <=> Dihydrobiopterin + L-Tyrosine + H2O (R01795, EC 1.14.16.1). Catalysed by phenylalanine-4-hydroxylase: phhA (BPSL3424).
- L-Tyrosine + 3,4-Dihydroxy-L-phenylalanine <=> Dopaquinone. 3,4-Dihydroxy-L-phenylalanine + L-Tyrosine + Oxygen <=> Dopaquinone + 3,4-Dihydroxy-L-phenylalanine + H2O (R02078, EC 1.14.18.1). Catalysed by tyrosinase: BPSS1731.
- 4-Hydroxyphenylacetaldehyde <=> 4-Hydroxyphenylacetate. 4-Hydroxyphenylacetaldehyde + NAD+ + H2O <=> 4-Hydroxyphenylacetate + NADH + H+ (R02695, EC 1.2.1.39). Catalysed by phenylacetaldehyde dehydrogenase: BPSL0051, feaB.
- Mandelonitrile <=> Prunasin. Prunasin + H2O <=> Mandelonitrile + D-Glucose (R02558, EC 3.2.1.21). Catalysed by beta-glucosidase: bglB (BPSS1657).
- Prunasin <=> Amygdalin. Prunasin + D-Glucose <=> Amygdalin + H2O (R02985, EC 3.2.1.21). Catalysed by beta-glucosidase: bglB.
- Quercetin <=> Isoquercitrin. Isoquercitrin + H2O <=> Quercetin + beta-D-Glucose (R13065, EC 3.2.1.21). Catalysed by beta-glucosidase: bglB.
- Feruloyl-CoA <=> 4-Hydroxy-3-methoxyphenyl-beta-hydroxypropanoyl-CoA. Feruloyl-CoA + H2O <=> 4-Hydroxy-3-methoxyphenyl-beta-hydroxypropanoyl-CoA (R05772, EC 4.1.2.61). Catalysed by feruloyl-CoA hydratase/lyase: BPSS0779.
- 4-Hydroxy-3-methoxyphenyl-beta-hydroxypropanoyl-CoA <=> 4-Hydroxy-3-methoxy-benzaldehyde. 4-Hydroxy-3-methoxyphenyl-beta-hydroxypropanoyl-CoA <=> 4-Hydroxy-3-methoxy-benzaldehyde + Acetyl-CoA (R05773, EC 4.1.2.61). Catalysed by feruloyl-CoA hydratase/lyase: BPSS0779.
- 4-Hydroxy-3-methoxy-benzaldehyde <=> Vanillate. 4-Hydroxy-3-methoxy-benzaldehyde + NAD+ + H2O <=> Vanillate + NADH + H+ (R05699, EC 1.2.1.67). Catalysed by vanillin dehydrogenase: BPSS0780.
- Ferulate <=> Feruloyl-CoA. Ferulate + CoA + ATP <=> Feruloyl-CoA + Products of ATP breakdown (R05744, EC 6.2.1.34). Catalysed by trans-feruloyl-CoA synthase: BPSL3387, BPSS0781.
- 4-Coumaryl alcohol <=> p-Hydroxyphenyl lignin (R04007, EC 1.11.1.21). Catalysed by catalase-peroxidase: katG.
- Coniferyl alcohol <=> Guaiacyl lignin (R02596, EC 1.11.1.21). Catalysed by catalase-peroxidase: katG.
- Sinapyl alcohol <=> Syringyl lignin (R03919, EC 1.11.1.21). Catalysed by catalase-peroxidase: katG.
- Itaconate <=> Itaconyl-CoA. ATP + Itaconate + CoA <=> ADP + Orthophosphate + Itaconyl-CoA (R02404, EC 6.2.1.5). Catalysed by succinyl-CoA synthetase alpha subunit: sucD; succinyl-CoA synthetase beta subunit: sucC.
- Itaconate <=> Itaconyl-CoA. Succinyl-CoA + Itaconate <=> Succinate + Itaconyl-CoA (R02407, EC 2.8.3.-). Catalysed by itaconate CoA-transferase: cat2 (BPSS1637).
- Glycerone phosphate <=> Methylglyoxal. Glycerone phosphate <=> Methylglyoxal + Orthophosphate (R01016, EC 4.2.3.3). Catalysed by methylglyoxal synthase: mgsA (BPSL1168).
- 2-Deoxy-5-keto-D-gluconic acid 6-phosphate <=> 2-Deoxy-5-keto-D-gluconic acid. 2-Deoxy-5-keto-D-gluconic acid + ATP <=> 2-Deoxy-5-keto-D-gluconic acid 6-phosphate + ADP (R05661, EC 2.7.1.92). Catalysed by 5-dehydro-2-deoxygluconokinase: BPSL1994.
- GTP <=> Guanosine 3'-diphosphate 5'-triphosphate. ATP + GTP <=> AMP + Guanosine 3'-diphosphate 5'-triphosphate (R00429, EC 2.7.6.5). Catalysed by GTP pyrophosphokinase: relA (BPSL1946); GTP diphosphokinase / guanosine-3',5'-bis(diphosphate) 3'-diphosphatase: spoT (BPSL2561).
- Guanosine 3'-diphosphate 5'-triphosphate <=> Guanosine 3',5'-bis(diphosphate). Guanosine 3'-diphosphate 5'-triphosphate + H2O <=> Guanosine 3',5'-bis(diphosphate) + Orthophosphate (R03409, EC 3.6.1.11, 3.6.1.40). Catalysed by exopolyphosphatase / guanosine-5'-triphosphate,3'-diphosphate pyrophosphatase: BPSL1367.
